One subsystem of SRR9221937.asm1 (Gibbons-Lab/2021_microbiome_course_data), a genome-scale metabolic model of an organism or community that the file does not name: 29 reactions and 49 genes.
The model file names no subsystems; reactions are grouped by the subsystem or pathway that their identifiers have in BiGG, VMH, KEGG or MetaCyc, so a group may be only a fragment of its pathway.

reaction | equation | compartment | EC | gene rule | PMID
Alcohol dehydrogenase (ethanol, NADP) | Ethanol + Nicotinamide adenine dinucleotide phosphate <-> Acetaldehyde + H+ + Nicotinamide adenine dinucleotide phosphate - reduced | cytosol | 1.1.1.1, 1.1.1.184, 1.1.1.2, 1.1.1.21, 1.1.1.71 | k141_101_13 or k141_101_5 or k141_188_14 | -
Enolase | D-Glycerate 2-phosphate <-> H2O + Phosphoenolpyruvate | cytosol | 4.2.1.11 | k141_150_26 | -
Pyruvate kinase | ADP + H+ + Phosphoenolpyruvate -> ATP + Pyruvate | cytosol | 2.7.1.40 | k141_111_2 or k141_159_27 or k141_213_17 or k141_252_2 or k141_33_20 | -
L-lactate dehydrogenase | L-Lactate + Nicotinamide adenine dinucleotide <-> H+ + Nicotinamide adenine dinucleotide - reduced + Pyruvate | cytosol | 1.1.1.27 | k141_226_4 | -
Pyruvate dehydrogenase | Coenzyme A + Nicotinamide adenine dinucleotide + Pyruvate -> Acetyl-CoA + CO2 + Nicotinamide adenine dinucleotide - reduced | cytosol | 1.2.1.51, 1.2.4.1, 1.8.1.4, 2.3.1.12 | k141_242_5 or k141_46_46 or (k141_230_7 and k141_46_46) or (k141_46_46 and k141_46_47) or (k141_46_48 and k141_46_49) or (k141_242_5 and k141_46_47 and k141_46_48) or (k141_242_5 and k141_46_48 and k141_46_49) or (k141_46_46 and k141_46_47 and k141_46_48) or (k141_46_47 and k141_46_48 and k141_46_49) or (k141_242_5 and k141_46_47 and k141_46_48 and k141_46_49) | -
Pyruvate-ferredoxin oxidoreductase | Coenzyme A + 2 Oxidized ferredoxin + Pyruvate -> Acetyl-CoA + CO2 + 2 Reduced ferredoxin + H+ | cytosol | 1.2.7.1, 1.2.7.11 | k141_36_23 or (k141_264_10 and k141_264_11 and k141_264_12 and k141_36_23) | -
Phosphoenolpyruvate synthase | ATP + H2O + Pyruvate -> AMP + 2 H+ + Phosphoenolpyruvate + Phosphate | cytosol | 2.7.9.2 | k141_176_2 | -
Glucose-1-phosphatase | D-Glucose 1-phosphate + H2O -> D-Glucose + Phosphate | cytosol | 3.1.3.10 | k141_19_23 or k141_259_5 | -
Hexokinase (D-glucose:ATP) | ATP + D-Glucose -> ADP + D-Glucose 6-phosphate + H+ | cytosol | 2.7.1.1, 2.7.1.2 | k141_119_8 | -
Glucose-6-phosphate phosphatase | D-Glucose 6-phosphate + H2O -> D-Glucose + Phosphate | cytosol | 3.1.3.58, 3.1.3.9 | k141_259_5 | -
Glucose-6-phosphate isomerase | D-Glucose 6-phosphate <-> D-Fructose 6-phosphate | cytosol | 5.3.1.9 | k141_150_14 or k141_257_23 | -
Glucose 6 phosphate isomerase | Beta D glucose 6 phosphate <-> D-Fructose 6-phosphate | cytosol | 5.3.1.9 | k141_150_14 or k141_257_23 | -
Phosphofructokinase | ATP + D-Fructose 6-phosphate -> ADP + D-Fructose 1,6-bisphosphate + H+ | cytosol | 2.7.1.11 | k141_257_14 or k141_273_53 or k141_273_55 or (k141_273_53 and k141_273_55) | -
Fructose-bisphosphate aldolase | D-Fructose 1,6-bisphosphate <-> Dihydroxyacetone phosphate + Glyceraldehyde 3-phosphate | cytosol | 4.1.2.13 | k141_238_4 or k141_257_22 or k141_273_52 | -
Triose-phosphate isomerase | Dihydroxyacetone phosphate <-> Glyceraldehyde 3-phosphate | cytosol | 5.3.1.1 | k141_150_29 or k141_150_30 or k141_257_24 | -
Glyceraldehyde-3-phosphate dehydrogenase | Glyceraldehyde 3-phosphate + Nicotinamide adenine dinucleotide + Phosphate <-> 3-Phospho-D-glyceroyl phosphate + H+ + Nicotinamide adenine dinucleotide - reduced | cytosol | 1.2.1.12, 1.2.1.59 | k141_94_8 | -
Phosphoglycerate kinase | 3-Phospho-D-glycerate + ATP <-> 3-Phospho-D-glyceroyl phosphate + ADP | cytosol | 2.7.2.3 | k141_150_30 | -
GD3P2 | Glyceraldehyde 3-phosphate + H2O + Nicotinamide adenine dinucleotide phosphate -> 3-Phospho-D-glycerate + 2 H+ + Nicotinamide adenine dinucleotide phosphate - reduced | cytosol | - | k141_107_28 | -
Phosphoglycerate mutase | D-Glycerate 2-phosphate <-> 3-Phospho-D-glycerate | cytosol | 5.4.2.1, 5.4.2.11, 5.4.2.12 | k141_150_27 or k141_211_7 | -
Fructose-bisphosphatase | D-Fructose 1,6-bisphosphate + H2O -> D-Fructose 6-phosphate + Phosphate | cytosol | 3.1.3.11 | k141_19_11 or k141_19_23 | -
Glucose-6-phosphateisomerase,glycosome | Alpha-D-glucose 6 phosphate <-> D-Fructose 6-phosphate | cytosol | - | k141_150_14 | -
Phosphofructokinase (ppi-dependent | D-Fructose 1,6-bisphosphate + H+ + Phosphate -> D-Fructose 6-phosphate + Diphosphate | cytosol | 2.7.1.90 | k141_257_14 | -
Glycine-cleavage complex | Dihydrolipolprotein H2S2X + Nicotinamide adenine dinucleotide -> H+ + Lipoylprotein S2X + Nicotinamide adenine dinucleotide - reduced | cytosol | 1.8.1.4 | k141_242_5 or (k141_242_5 and k141_46_46) or (k141_237_32 and k141_237_33 and k141_237_34 and k141_242_5) | -
Glucose-1-phosphate adenylyltransferase | ATP + D-Glucose 1-phosphate + H+ -> ADPglucose + Diphosphate | cytosol | 2.7.7.27 | k141_190_1 or k141_77_47 or k141_77_48 | -
Glucokinase/hexokinase (glc-A) | ATP + Alpha D-glucose -> ADP + Alpha-D-glucose 6 phosphate + H+ | cytosol | - | k141_119_8 | -
Phosphoglucomutase | D-Glucose 1-phosphate <-> Alpha-D-glucose 6 phosphate | cytosol | 5.4.2.2, 5.4.2.5 | k141_231_4 | -
Phosphoenolpyruvate carboxykinase (GTP) | GTP + Oxaloacetate -> CO2 + GDP + Phosphoenolpyruvate | cytosol | 4.1.1.32 | k141_35_45 | -
1,4-alpha-glucan branching enzyme (glycogen -> bglycogen) | Glycogen C6H10O5 -> Branching glycogen | cytosol | 2.4.1.18 | k141_77_49 | -
Glycogen debranching enzyme (bglycogen -> glycogen) | Branching glycogen -> Glycogen C6H10O5 | cytosol | 2.4.1.18 | - | -

Genes: k141_101_13, k141_101_5, k141_188_14, k141_150_26, k141_238_4, k141_257_22, k141_273_52, k141_19_11, k141_19_23, k141_259_5, k141_150_14, k141_257_23, k141_94_8, k141_242_5, k141_46_46, k141_237_32, k141_237_33, k141_237_34, k141_107_28, k141_77_49, k141_190_1, k141_77_47, k141_77_48, k141_119_8, k141_226_4, k141_230_7, k141_46_47, k141_46_48, k141_46_49, k141_35_45, k141_257_14, k141_273_53, k141_273_55, k141_231_4, k141_150_30, k141_150_27, k141_211_7, k141_36_23, k141_264_10, k141_264_11, k141_264_12, k141_176_2, k141_111_2, k141_159_27, k141_213_17, k141_252_2, k141_33_20, k141_150_29, k141_257_24

Subsystem: Glycolysis / Gluconeogenesis